Fatty acid biosynthesis - Coxiella endosymbiont of Amblyomma sculptum
KEGG pathway cend00061
Organism: Coxiella endosymbiont of Amblyomma sculptum (Prokaryotes > Bacteria > other Gammaproteobacteria > Coxiella)
Projected from a reference pathway through KEGG orthologs, so not all of it need apply to this organism.
Class: Metabolism > Lipid metabolism

[Fatty acid biosynthesis, elongation (module M00083, complete in this genome)]
Step 1: Acetyl-[acyl-carrier protein] + Malonyl-[acyl-carrier protein] => Acetoacetyl-[acp]. Acetyl-[acyl-carrier protein] + Malonyl-[acyl-carrier protein] <=> Acetoacetyl-[acp] + CO2 + Acyl-carrier protein (R04355, EC 2.3.1.179). Catalysed by 3-oxoacyl-[acyl-carrier-protein] synthase II: fabF (EGQ50_02880).
Step 2: Acetoacetyl-[acp] <=> (3R)-3-Hydroxybutanoyl-[acyl-carrier protein]. (3R)-3-Hydroxybutanoyl-[acyl-carrier protein] + NADP+ <=> Acetoacetyl-[acp] + NADPH + H+ (R04533, EC 1.1.1.100). Catalysed by 3-oxoacyl-[acyl-carrier protein] reductase: EGQ50_02890.
Step 3: (3R)-3-Hydroxybutanoyl-[acyl-carrier protein] <=> But-2-enoyl-[acyl-carrier protein]. (3R)-3-Hydroxybutanoyl-[acyl-carrier protein] <=> But-2-enoyl-[acyl-carrier protein] + H2O (R04428, EC 4.2.1.59). Catalysed by 3-hydroxyacyl-[acyl-carrier-protein] dehydratase: fabZ (EGQ50_00910).
Step 4: But-2-enoyl-[acyl-carrier protein] <=> Butyryl-[acp]. Butyryl-[acp] + NAD+ <=> But-2-enoyl-[acyl-carrier protein] + NADH + H+ (R04429, EC 1.3.1.9). Catalysed by enoyl-[acyl-carrier protein] reductase / trans-2-enoyl-CoA reductase (NAD+): EGQ50_01700.
Step 5: Butyryl-[acp] + Malonyl-[acyl-carrier protein] => 3-Oxohexanoyl-[acp]. Butyryl-[acp] + Malonyl-[acyl-carrier protein] <=> 3-Oxohexanoyl-[acp] + CO2 + Acyl-carrier protein (R04952, EC 2.3.1.179). Catalysed by 3-oxoacyl-[acyl-carrier-protein] synthase II: fabF.
Step 6: 3-Oxohexanoyl-[acp] <=> (3R)-3-Hydroxyhexanoyl-[acyl-carrier protein]. (3R)-3-Hydroxyhexanoyl-[acyl-carrier protein] + NADP+ <=> 3-Oxohexanoyl-[acp] + NADPH + H+ (R04953, EC 1.1.1.100). Catalysed by 3-oxoacyl-[acyl-carrier protein] reductase: EGQ50_02890.
Step 7: (3R)-3-Hydroxyhexanoyl-[acyl-carrier protein] <=> trans-Hex-2-enoyl-[acp]. (3R)-3-Hydroxyhexanoyl-[acyl-carrier protein] <=> trans-Hex-2-enoyl-[acp] + H2O (R04954, EC 4.2.1.59). Catalysed by 3-hydroxyacyl-[acyl-carrier-protein] dehydratase: fabZ.
Step 8: trans-Hex-2-enoyl-[acp] <=> Hexanoyl-[acp]. Hexanoyl-[acp] + NAD+ <=> trans-Hex-2-enoyl-[acp] + NADH + H+ (R04955, EC 1.3.1.9). Catalysed by enoyl-[acyl-carrier protein] reductase / trans-2-enoyl-CoA reductase (NAD+): EGQ50_01700.
Step 9: Hexanoyl-[acp] + Malonyl-[acyl-carrier protein] => 3-Oxooctanoyl-[acp]. Hexanoyl-[acp] + Malonyl-[acyl-carrier protein] <=> 3-Oxooctanoyl-[acp] + CO2 + Acyl-carrier protein (R04957, EC 2.3.1.179). Catalysed by 3-oxoacyl-[acyl-carrier-protein] synthase II: fabF.
Step 10: 3-Oxooctanoyl-[acp] <=> (3R)-3-Hydroxyoctanoyl-[acyl-carrier protein]. (3R)-3-Hydroxyoctanoyl-[acyl-carrier protein] + NADP+ <=> 3-Oxooctanoyl-[acp] + NADPH + H+ (R04536, EC 1.1.1.100). Catalysed by 3-oxoacyl-[acyl-carrier protein] reductase: EGQ50_02890.
Step 11: (3R)-3-Hydroxyoctanoyl-[acyl-carrier protein] <=> trans-Oct-2-enoyl-[acp]. (3R)-3-Hydroxyoctanoyl-[acyl-carrier protein] <=> trans-Oct-2-enoyl-[acp] + H2O (R04537, EC 4.2.1.59). Catalysed by 3-hydroxyacyl-[acyl-carrier-protein] dehydratase: fabZ.
Step 12: trans-Oct-2-enoyl-[acp] <=> Octanoyl-[acp]. Octanoyl-[acp] + NAD+ <=> trans-Oct-2-enoyl-[acp] + NADH + H+ (R04958, EC 1.3.1.9). Catalysed by enoyl-[acyl-carrier protein] reductase / trans-2-enoyl-CoA reductase (NAD+): EGQ50_01700.
Step 13: Octanoyl-[acp] + Malonyl-[acyl-carrier protein] => 3-Oxodecanoyl-[acp]. Octanoyl-[acp] + Malonyl-[acyl-carrier protein] <=> 3-Oxodecanoyl-[acp] + CO2 + Acyl-carrier protein (R04960, EC 2.3.1.179). Catalysed by 3-oxoacyl-[acyl-carrier-protein] synthase II: fabF.
Step 14: 3-Oxodecanoyl-[acp] <=> (3R)-3-Hydroxydecanoyl-[acyl-carrier protein]. (3R)-3-Hydroxydecanoyl-[acyl-carrier protein] + NADP+ <=> 3-Oxodecanoyl-[acp] + NADPH (R04534, EC 1.1.1.100). Catalysed by 3-oxoacyl-[acyl-carrier protein] reductase: EGQ50_02890.
Step 15: (3R)-3-Hydroxydecanoyl-[acyl-carrier protein] <=> trans-Dec-2-enoyl-[acp]. (3R)-3-Hydroxydecanoyl-[acyl-carrier protein] <=> trans-Dec-2-enoyl-[acp] + H2O (R04535, EC 4.2.1.59). Catalysed by 3-hydroxyacyl-[acyl-carrier-protein] dehydratase: fabZ.
Step 16: trans-Dec-2-enoyl-[acp] <=> Decanoyl-[acp]. Decanoyl-[acp] + NAD+ <=> trans-Dec-2-enoyl-[acp] + NADH + H+ (R04961, EC 1.3.1.9). Catalysed by enoyl-[acyl-carrier protein] reductase / trans-2-enoyl-CoA reductase (NAD+): EGQ50_01700.
Step 17: Decanoyl-[acp] + Malonyl-[acyl-carrier protein] => 3-Oxododecanoyl-[acp]. Decanoyl-[acp] + Malonyl-[acyl-carrier protein] <=> 3-Oxododecanoyl-[acp] + CO2 + Acyl-carrier protein (R04963, EC 2.3.1.179). Catalysed by 3-oxoacyl-[acyl-carrier-protein] synthase II: fabF.
Step 18: 3-Oxododecanoyl-[acp] <=> (3R)-3-Hydroxydodecanoyl-[acyl-carrier protein]. (3R)-3-Hydroxydodecanoyl-[acyl-carrier protein] + NADP+ <=> 3-Oxododecanoyl-[acp] + NADPH + H+ (R04964, EC 1.1.1.100). Catalysed by 3-oxoacyl-[acyl-carrier protein] reductase: EGQ50_02890.
Step 19: (3R)-3-Hydroxydodecanoyl-[acyl-carrier protein] <=> trans-Dodec-2-enoyl-[acp]. (3R)-3-Hydroxydodecanoyl-[acyl-carrier protein] <=> trans-Dodec-2-enoyl-[acp] + H2O (R04965, EC 4.2.1.59). Catalysed by 3-hydroxyacyl-[acyl-carrier-protein] dehydratase: fabZ.
Step 20: trans-Dodec-2-enoyl-[acp] <=> Dodecanoyl-[acyl-carrier protein]. Dodecanoyl-[acyl-carrier protein] + NAD+ <=> trans-Dodec-2-enoyl-[acp] + NADH + H+ (R04724, EC 1.3.1.9). Catalysed by enoyl-[acyl-carrier protein] reductase / trans-2-enoyl-CoA reductase (NAD+): EGQ50_01700.
Step 21: Dodecanoyl-[acyl-carrier protein] + Malonyl-[acyl-carrier protein] => 3-Oxotetradecanoyl-[acp]. Dodecanoyl-[acyl-carrier protein] + Malonyl-[acyl-carrier protein] <=> 3-Oxotetradecanoyl-[acp] + CO2 + Acyl-carrier protein (R04726, EC 2.3.1.179). Catalysed by 3-oxoacyl-[acyl-carrier-protein] synthase II: fabF.
Step 22: 3-Oxotetradecanoyl-[acp] <=> (3R)-3-Hydroxytetradecanoyl-[acyl-carrier protein]. (3R)-3-Hydroxytetradecanoyl-[acyl-carrier protein] + NADP+ <=> 3-Oxotetradecanoyl-[acp] + NADPH + H+ (R04566, EC 1.1.1.100). Catalysed by 3-oxoacyl-[acyl-carrier protein] reductase: EGQ50_02890.
Step 23: (3R)-3-Hydroxytetradecanoyl-[acyl-carrier protein] <=> trans-Tetradec-2-enoyl-[acp]. (3R)-3-Hydroxytetradecanoyl-[acyl-carrier protein] <=> trans-Tetradec-2-enoyl-[acp] + H2O (R04568, EC 4.2.1.59). Catalysed by 3-hydroxyacyl-[acyl-carrier-protein] dehydratase: fabZ.
Step 24: trans-Tetradec-2-enoyl-[acp] <=> Tetradecanoyl-[acp]. Tetradecanoyl-[acp] + NAD+ <=> trans-Tetradec-2-enoyl-[acp] + NADH + H+ (R04966, EC 1.3.1.9). Catalysed by enoyl-[acyl-carrier protein] reductase / trans-2-enoyl-CoA reductase (NAD+): EGQ50_01700.
Step 25: Tetradecanoyl-[acp] + Malonyl-[acyl-carrier protein] => 3-Oxohexadecanoyl-[acp]. Tetradecanoyl-[acp] + Malonyl-[acyl-carrier protein] <=> 3-Oxohexadecanoyl-[acp] + CO2 + Acyl-carrier protein (R04968, EC 2.3.1.179). Catalysed by 3-oxoacyl-[acyl-carrier-protein] synthase II: fabF.
Step 26: 3-Oxohexadecanoyl-[acp] <=> (3R)-3-Hydroxypalmitoyl-[acyl-carrier protein]. (3R)-3-Hydroxypalmitoyl-[acyl-carrier protein] + NADP+ <=> 3-Oxohexadecanoyl-[acp] + NADPH + H+ (R04543, EC 1.1.1.100). Catalysed by 3-oxoacyl-[acyl-carrier protein] reductase: EGQ50_02890.
Step 27: (3R)-3-Hydroxypalmitoyl-[acyl-carrier protein] <=> trans-Hexadec-2-enoyl-[acp]. (3R)-3-Hydroxypalmitoyl-[acyl-carrier protein] <=> trans-Hexadec-2-enoyl-[acp] + H2O (R04544, EC 4.2.1.59). Catalysed by 3-hydroxyacyl-[acyl-carrier-protein] dehydratase: fabZ.
Step 28: trans-Hexadec-2-enoyl-[acp] <=> Hexadecanoyl-[acp]. Hexadecanoyl-[acp] + NAD+ <=> trans-Hexadec-2-enoyl-[acp] + NADH + H+ (R04969, EC 1.3.1.9). Catalysed by enoyl-[acyl-carrier protein] reductase / trans-2-enoyl-CoA reductase (NAD+): EGQ50_01700.

[Fatty acid biosynthesis, initiation (module M00082, complete in this genome)]
Step 1: Acetyl-CoA <=> Malonyl-CoA. ATP + Acetyl-CoA + HCO3- <=> ADP + Orthophosphate + Malonyl-CoA (R00742, EC 6.4.1.2). Catalysed by acetyl-CoA carboxylase, biotin carboxylase subunit: accC (EGQ50_00345); acetyl-CoA carboxylase carboxyl transferase subunit alpha: EGQ50_00580; acetyl-CoA carboxylase carboxyl transferase subunit beta: EGQ50_02310; acetyl-CoA carboxylase biotin carboxyl carrier protein: accB (EGQ50_00350).
Step 2: Malonyl-CoA => Malonyl-[acyl-carrier protein]. Malonyl-CoA + Acyl-carrier protein <=> CoA + Malonyl-[acyl-carrier protein] (R01626, EC 2.3.1.39). Catalysed by [acyl-carrier-protein] S-malonyltransferase: fabD (EGQ50_02895).
Step 3: From the substrate of step 1: Acetyl-CoA => Acetyl-[acyl-carrier protein]. Reaction R01624. No gene is listed for this step.
Step 4: Acetyl-[acyl-carrier protein] + Malonyl-[acyl-carrier protein] => Acetoacetyl-[acp]. Reaction R04355 (fabF), as in step 1 of module M00083.
- Alternative to steps 3-4: Acetyl-CoA + Malonyl-[acyl-carrier protein] => Acetoacetyl-[acp]. Acetyl-CoA + Malonyl-[acyl-carrier protein] <=> Acetoacetyl-[acp] + CoA + CO2 (R10707, EC 2.3.1.180). Catalysed by 3-oxoacyl-[acyl-carrier-protein] synthase III: EGQ50_02900.

[Further reactions]
- Acyl-[acyl-carrier protein] + Malonyl-[acyl-carrier protein] => 3-Oxoacyl-[acyl-carrier protein]. Acyl-[acyl-carrier protein] + Malonyl-[acyl-carrier protein] <=> 3-Oxoacyl-[acyl-carrier protein] + CO2 + Acyl-carrier protein (R02768, EC 2.3.1.179). Catalysed by 3-oxoacyl-[acyl-carrier-protein] synthase II: fabF.
- 3-Oxoacyl-[acyl-carrier protein] <=> (3R)-3-Hydroxyacyl-[acyl-carrier protein]. (3R)-3-Hydroxyacyl-[acyl-carrier protein] + NADP+ <=> 3-Oxoacyl-[acyl-carrier protein] + NADPH + H+ (R02767, EC 1.1.1.100). Catalysed by 3-oxoacyl-[acyl-carrier protein] reductase: EGQ50_02890.
- (3R)-3-Hydroxyacyl-[acyl-carrier protein] <=> trans-2,3-Dehydroacyl-[acyl-carrier protein]. (3R)-3-Hydroxyacyl-[acyl-carrier protein] <=> trans-2,3-Dehydroacyl-[acyl-carrier protein] + H2O (R10208, EC 4.2.1.59). Catalysed by 3-hydroxyacyl-[acyl-carrier-protein] dehydratase: fabZ.
- trans-2,3-Dehydroacyl-[acyl-carrier protein] <=> Acyl-[acyl-carrier protein]. Acyl-[acyl-carrier protein] + NAD+ <=> trans-2,3-Dehydroacyl-[acyl-carrier protein] + NADH + H+ (R01403, EC 1.3.1.9). Catalysed by enoyl-[acyl-carrier protein] reductase / trans-2-enoyl-CoA reductase (NAD+): EGQ50_01700.
- Hexadecanoyl-[acp] + Malonyl-[acyl-carrier protein] => 3-Oxostearoyl-[acp]. Hexadecanoyl-[acp] + Malonyl-[acyl-carrier protein] <=> 3-Oxostearoyl-[acp] + Acyl-carrier protein + CO2 (R07762, EC 2.3.1.179). Catalysed by 3-oxoacyl-[acyl-carrier-protein] synthase II: fabF.
- 3-Oxostearoyl-[acp] <=> (3R)-3-Hydroxyoctadecanoyl-[acyl-carrier protein]. 3-Oxostearoyl-[acp] + NADPH + H+ <=> (3R)-3-Hydroxyoctadecanoyl-[acyl-carrier protein] + NADP+ (R07763, EC 1.1.1.100). Catalysed by 3-oxoacyl-[acyl-carrier protein] reductase: EGQ50_02890.
- (3R)-3-Hydroxyoctadecanoyl-[acyl-carrier protein] <=> (2E)-Octadecenoyl-[acp]. (3R)-3-Hydroxyoctadecanoyl-[acyl-carrier protein] <=> (2E)-Octadecenoyl-[acp] + H2O (R07764, EC 2.3.1.-, 4.2.1.-). Catalysed by 3-hydroxyacyl-[acyl-carrier-protein] dehydratase: fabZ.

[Other genes on the map]
- EGQ50_02885: acyl carrier protein [K02078]

[Modules complete in this genome]
- Fatty acid biosynthesis, initiation (M00082)
- Fatty acid biosynthesis, elongation (M00083)
